# Cardiolipin Biosynthesis CL(10:0/12:0/15:0/15:0) (SMP0176520, PW178212)

Organism: Homo sapiens
Category: Metabolite Pathway / Metabolic

## Description
Cardiolipin (CL) is an important component of the inner mitochondrial membrane where it constitutes about 20% of the total lipid composition. It is essential for the optimal function of numerous enzymes that are involved in mitochondrial energy metabolism (Wikipedia). Cardiolipin biosynthesis occurs mainly in the mitochondria, but there also exists an alternative synthesis route for CDP-diacylglycerol that takes place in the endoplasmic reticulum. This second route may supplement this pathway. All membrane-localized enzymes are coloured dark green in the image. First, dihydroxyacetone phosphate (or glycerone phosphate) from glycolysis is used by the cytosolic enzyme glycerol-3-phosphate dehydrogenase [NAD(+)] to synthesize sn-glycerol 3-phosphate. Second, the mitochondrial outer membrane enzyme glycerol-3-phosphate acyltransferase esterifies an acyl-group to the sn-1 position of sn-glycerol 3-phosphate to form 1-acyl-sn-glycerol 3-phosphate (lysophosphatidic acid or LPA). Third, the enzyme 1-acyl-sn-glycerol-3-phosphate acyltransferase converts LPA into phosphatidic acid (PA or 1,2-diacyl-sn-glycerol 3-phosphate) by esterifying an acyl-group to the sn-2 position of the glycerol backbone. PA is then transferred to the inner mitochondrial membrane to continue cardiolipin synthesis. Fourth, magnesium-dependent phosphatidate cytidylyltransferase catalyzes the conversion of PA into CDP-diacylglycerol. Fifth, CDP-diacylglycerol--glycerol-3-phosphate 3-phosphatidyltransferase synthesizes phosphatidylglycerophosphate (PGP). Sixth, phosphatidylglycerophosphatase and protein-tyrosine phosphatase dephosphorylates PGP to form phosphatidylglycerol (PG). Last, cardiolipin synthase catalyzes the synthesis of cardiolipin by transferring a phosphatidyl group from a second CDP-diacylglycerol to PG. It requires a divalent metal cation cofactor.

## Reactions among these elements
1. Dihydroxyacetone phosphate + NADH => Glycerol 3-phosphate + NAD; catalyst: Glycerol-3-phosphate dehydrogenase [NAD(+)], cytoplasmic (GPD1)
2. Decanoyl-CoA + Glycerol 3-phosphate => Coenzyme A + LysoPA(10:0/0:0); catalyst: Glycerol-3-phosphate acyltransferase (GPAM), glycerol-3-phosphate acyltransferase
3. LysoPA(10:0/0:0) + Lauroyl-CoA => Coenzyme A + PA(10:0/12:0); catalyst: 1-Acyl-sn-glycerol-3-phosphate acyltransferase epsilon

## Proteins
Glycerol-3-phosphate dehydrogenase [NAD(+)], cytoplasmic (GPD1, P21695); 1-Acyl-sn-glycerol-3-phosphate acyltransferase epsilon (AGPAT5, Q9NUQ2); Phosphatidate cytidylyltransferase 2 (CDS2, O95674); CDP-diacylglycerol--glycerol-3-phosphate 3-phosphatidyltransferase, mitochondrial (PGS1, Q32NB8); Phosphatidylglycerophosphatase and protein-tyrosine phosphatase 1 (PTPMT1, Q8WUK0); Cardiolipin synthase (CRLS1, Q9UJA2); Glycerol-3-phosphate acyltransferase

## Genes in the diagram
GPAM

## Metabolites
CDP-DG(10:0/12:0); CDP-DG(15:0/15:0); Coenzyme A; Cytidine monophosphate; Cytidine triphosphate; Decanoyl-CoA; Dihydroxyacetone phosphate; Glycerol 3-phosphate; Hydrogen Ion; Lauroyl-CoA; LysoPA(10:0/0:0); NAD; NADH; PA(10:0/12:0); PG(16:0/16:0); PGP(10:0/12:0); Phosphate; Pyrophosphate; Water

## References
PMID 16678169, PMID 21173190, PMID 22409430, PMID 16460752, PMID 24549054, PMID 7772607, PMID 14702039, PMID 17974005